One subsystem of The Consensus Genome-Scale Metabolic Model of Yeast (SysBioChalmers/yeast-GEM), a genome-scale metabolic model of Saccharomyces cerevisiae S288C: 5 reactions.

- propionyl-CoA [peroxisome] <=> propionyl-CoA [mitochondrion]. propionyl-CoA transport, mitochondrial, no gene assigned. added for FA ester pathways (PR #190)
- butanoyl-CoA [peroxisome] <=> butanoyl-CoA [mitochondrion]. butyryl-CoA transport, mitochondrial, no gene assigned. added for FA ester pathways (PR #190)
- hexanoyl-CoA [peroxisome] <=> hexanoyl-CoA [mitochondrion]. hexanoyl-CoA transport, mitochondrial, no gene assigned. added for FA ester pathways (PR #190)
- octanoyl-CoA [peroxisome] <=> octanoyl-CoA [mitochondrion]. octanoyl-CoA transport, mitochondrial, no gene assigned. added for FA ester pathways (PR #190)
- decanoyl-CoA [peroxisome] <=> decanoyl-CoA [mitochondrion]. decanoyl-CoA transport, mitochondrial, no gene assigned. added for FA ester pathways (PR #190)

Subsystem: Transport [p, m]